Phenylobacterium-zucineum (paromita98/RECONSTRUCTION-OF-GENOME-SCALE-METABOLIC-MODEL): bile acids 3-O-epimerization
Organism: Phenylobacterium zucineum
10 reactions.

1. 3alpha-Hydroxy-5beta-cholanate:NAD+ oxidoreductase (rxn02890_c0), EC 1.1.1.52
   NAD + Lithocholate ⇌ H+ + NADH + 3-Oxo-5beta-cholanate  (cytosol)
   KEGG R04139; MetaNetX MNXR108682

2. 3beta-hydroxycholanate 3-dehydrogenase (NAD+) forming isoLCA (rxn41954_c0), EC 1.1.1.391
   NAD + Isolithocholate ⇌ H+ + NADH + 3-Oxo-5beta-cholanate  (cytosol)

3. 3beta-hydroxycholanate 3-dehydrogenase (NADP+) forming isoLCA (rxn42689_c0), EC 1.1.1.393
   NADP + Isolithocholate ⇌ H+ + NADPH + 3-Oxo-5beta-cholanate  (cytosol)

4. 3,7,12-trioxo-5beta-cholanate dehydrogenase (rxn21854_c0), EC 1.1.1.52
   NAD + Cholate ⇌ H+ + NADH + (5beta,7alpha,12alpha)-7,12-dihydroxy-3-oxocholan-24-oate  (cytosol)

5. 3beta-hydroxysteroid dehydrogenase (rxn21855_c0), EC 1.1.1.391
   H+ + NADH + (5beta,7alpha,12alpha)-7,12-dihydroxy-3-oxocholan-24-oate ⇌ NAD + (3beta,5beta,7alpha,12alpha)-3,7,12-trihydroxycholan-24-oate  (cytosol)

6. 3beta-hydroxycholanate 3-dehydrogenase (NAD+) forming isoDCA (rxn42927_c0)
   NAD + 3beta,12alpha-dihydroxy-5beta-cholan-24-oate ⇌ H+ + NADH + (5beta,12alpha)-12-hydroxy-3-oxocholan-24-oate  (cytosol)

7. 3alpha-hydroxycholanate dehydrogenase (NAD+) utilizing DCA (rxn45097_c0)
   NAD + Deoxycholate ⇌ H+ + NADH + (5beta,12alpha)-12-hydroxy-3-oxocholan-24-oate  (cytosol)

8. 3beta-hydroxycholanate 3-dehydrogenase (NADP+) forming isoDCA (rxn48035_c0), EC 1.1.1.393
   NADP + 3beta,12alpha-dihydroxy-5beta-cholan-24-oate ⇌ H+ + NADPH + (5beta,12alpha)-12-hydroxy-3-oxocholan-24-oate  (cytosol)

9. 3-alpha hydroxysteroid dehydrogenase, NAD+ dependent (rxn90075_c0), EC 1.1.1.52
   NAD [cytosol] + Cholate [extracellular space] ⇌ H+ [cytosol] + NADH [cytosol] + (5beta,7alpha,12alpha)-7,12-dihydroxy-3-oxocholan-24-oate [extracellular space]

10. 3-beta hydroxysteroid dehydrogenase, NAD+ dependent (rxn90076_c0), EC 1.1.1.391
   H+ [cytosol] + NADH [cytosol] + (5beta,7alpha,12alpha)-7,12-dihydroxy-3-oxocholan-24-oate [extracellular space] ⇌ NAD [cytosol] + (3beta,5beta,7alpha,12alpha)-3,7,12-trihydroxycholan-24-oate [extracellular space]